KBase model GCF_001729525.1: Pentose phosphate pathway
Organism: Brevibacterium aurantiacum
11 reactions and 10 genes.
The model file names no subsystems; reactions are grouped by the subsystem or pathway that their identifiers have in BiGG, VMH, KEGG or MetaCyc, so a group may be only a fragment of its pathway.

1. ATP:D-ribose 5-phosphotransferase, EC 2.7.1.15
   ATP + D-Ribose <=> ADP + H+ + ribose-5-phosphate  (cytosol)
   Genes: BLSMQ_RS13625

2. D-ribose-5-phosphate aldose-ketose-isomerase, EC 5.3.1.6
   ribose-5-phosphate <=> D-Ribulose5-phosphate  (cytosol)
   Genes: BLSMQ_RS08900

3. D-Ribulose-5-phosphate 3-epimerase, EC 5.1.3.1
   D-Ribulose5-phosphate <=> D-Xylulose5-phosphate  (cytosol)
   Genes: BLSMQ_RS11010

4. Sedoheptulose-7-phosphate:D-glyceraldehyde-3-phosphate glycolaldehyde transferase, EC 2.2.1.1
   Glyceraldehyde3-phosphate + Sedoheptulose7-phosphate <=> ribose-5-phosphate + D-Xylulose5-phosphate  (cytosol)
   Genes: BLSMQ_RS10795

5. ATP:D-ribose-5-phosphate diphosphotransferase, EC 2.7.6.1
   ATP + ribose-5-phosphate <=> AMP + H+ + PRPP  (cytosol)
   Genes: BLSMQ_RS06480

6. 2-deoxy-D-ribose-5-phosphate acetaldehyde-lyase (D-glyceraldehyde-3-phosphate-forming), EC 4.1.2.4
   deoxyribose-5-phosphate <=> Acetaldehyde + Glyceraldehyde3-phosphate  (cytosol)
   Genes: BLSMQ_RS14670

7. sedoheptulose-7-phosphate:D-glyceraldehyde-3-phosphate glyceronetransferase, EC 2.2.1.2
   Glyceraldehyde3-phosphate + Sedoheptulose7-phosphate <=> D-fructose-6-phosphate + D-Erythrose4-phosphate  (cytosol)
   Genes: BLSMQ_RS10800

8. Deoxyribokinase, EC 2.7.1.15
   ADP + H+ + deoxyribose-5-phosphate <=> ATP + Thyminose  (cytosol)
   Genes: BLSMQ_RS13625

9. ATP:D-Gluconate 6-phosphotransferase, EC 2.7.1.12
   ATP + GLCN <=> ADP + H+ + 6-Phospho-D-gluconate  (cytosol)
   Genes: BLSMQ_RS14740

10. 6-Phospho-D-gluconate:NADP+ 2-oxidoreductase (decarboxylating), EC 1.1.1.351, 1.1.1.44
   NADP + 6-Phospho-D-gluconate => NADPH + CO2 + D-Ribulose5-phosphate  (cytosol)
   Genes: BLSMQ_RS14735

11. beta-D-Glucose-6-phosphate:NADP+ 1-oxoreductase, EC 1.1.1.49
   NADP + beta-D-Glucose 6-phosphate <=> NADPH + H+ + 6-phospho-D-glucono-1-5-lactone  (cytosol)
   Genes: BLSMQ_RS00705

Genes: BLSMQ_RS08900, BLSMQ_RS13625, BLSMQ_RS11010, BLSMQ_RS10800, BLSMQ_RS14670, BLSMQ_RS06480, BLSMQ_RS14735, BLSMQ_RS10795, BLSMQ_RS14740, BLSMQ_RS00705